One subsystem of H. lacustris strain haep (asaldivar93/haematococcus_lacustris), a genome-scale metabolic model of an organism or community that the file does not name: 3 reactions and 3 genes.

1. arginine decarboxylase, mitochondrial, EC 4.1.1.19
   L-Arginine + H+ → Agmatine + CO2  (mitochondrion)
   Genes: KAL6751910.1

2. putrescine:oxygen oxidoreductase, EC 1.4.3.10, 1.4.3.22, 1.4.3.6
   H2O + O2 + Putrescine ⇌ 4-Aminobutanal + Hydrogen peroxide + Ammonium  (mitochondrion)
   Genes: KAL6747680.1
   Rhea 18273; MetaNetX MNXR103334

3. 4-Aminobutyraldehyde:NAD+ oxidoreductase, EC 1.2.1, 1.2.1.3
   4-Aminobutanal + H2O + NADP+ → 4-Aminobutanoate + 2 H+ + NADPH  (mitochondrion)
   Genes: KAL6761955.1
   Rhea 30803; MetaNetX MNXR94991

Genes: KAL6761955.1, KAL6751910.1, KAL6747680.1

Subsystem: G_Polyamine metabolism